Cardiolipin Biosynthesis CL(20:3(11Z,14Z,17Z)/22:6(4Z,7Z,10Z,13Z,16Z,19Z)/22:6(4Z,7Z,10Z,13Z,16Z,19Z)/20:5(5Z,8Z,11Z,14Z,17Z)) (SMP0343685)

Organism: Mus musculus
Category: Metabolite Pathway / Metabolic

Summary
Cardiolipin (CL) is an important component of the inner mitochondrial membrane where it constitutes about 20% of the total lipid composition. It is essential for the optimal function of numerous enzymes that are involved in mitochondrial energy metabolism (Wikipedia). Cardiolipin biosynthesis occurs mainly in the mitochondria, but there also exists an alternative synthesis route for CDP-diacylglycerol that takes place in the endoplasmic reticulum. This second route may supplement this pathway. All membrane-localized enzymes are coloured dark green in the image. First, dihydroxyacetone phosphate (or glycerone phosphate) from glycolysis is used by the cytosolic enzyme glycerol-3-phosphate dehydrogenase [NAD(+)] to synthesize sn-glycerol 3-phosphate. Second, the mitochondrial outer membrane enzyme glycerol-3-phosphate acyltransferase esterifies an acyl-group to the sn-1 position of sn-glycerol 3-phosphate to form 1-acyl-sn-glycerol 3-phosphate (lysophosphatidic acid or LPA). Third, the enzyme 1-acyl-sn-glycerol-3-phosphate acyltransferase converts LPA into phosphatidic acid (PA or 1,2-diacyl-sn-glycerol 3-phosphate) by esterifying an acyl-group to the sn-2 position of the glycerol backbone. PA is then transferred to the inner mitochondrial membrane to continue cardiolipin synthesis. Fourth, magnesium-dependent phosphatidate cytidylyltransferase catalyzes the conversion of PA into CDP-diacylglycerol. Fifth, CDP-diacylglycerol--glycerol-3-phosphate 3-phosphatidyltransferase synthesizes phosphatidylglycerophosphate (PGP). Sixth, phosphatidylglycerophosphatase and protein-tyrosine phosphatase dephosphorylates PGP to form phosphatidylglycerol (PG). Last, cardiolipin synthase catalyzes the synthesis of cardiolipin by transferring a phosphatidyl group from a second CDP-diacylglycerol to PG. It requires a divalent metal cation cofactor.

References
PMID 3027100, PMID 3755721, PMID 3015943, PMID 1721057, PMID 16682971, PMID 16141072